Riboflavin metabolism - Erythrobacter sp. 3-20A1M
KEGG pathway eryz00740
Organism: Erythrobacter sp. 3-20A1M (Prokaryotes > Bacteria > Alphaproteobacteria > Erythrobacter)
Derived from the reference map by orthology, which does not show that the pathway is active here.
Only part of this genome's gene assignments is listed here.
Class: Metabolism > Metabolism of cofactors and vitamins

Riboflavin biosynthesis, plants and bacteria, GTP => riboflavin/FMN/FAD (module M00125, partly present)
(1) GTP => 2,5-Diamino-6-(5-phospho-D-ribosylamino)pyrimidin-4(3H)-one. GTP + 4 H2O <=> Formate + 2,5-Diamino-6-(5-phospho-D-ribosylamino)pyrimidin-4(3H)-one + 2 Orthophosphate (R00425, EC 3.5.4.25). Catalysed by GTP cyclohydrolase II: ribA (F7D01_05755); 3,4-dihydroxy 2-butanone 4-phosphate synthase / GTP cyclohydrolase II: ribB (F7D01_00080).
(2) 2,5-Diamino-6-(5-phospho-D-ribosylamino)pyrimidin-4(3H)-one => 5-Amino-6-(5'-phosphoribosylamino)uracil. 2,5-Diamino-6-(5-phospho-D-ribosylamino)pyrimidin-4(3H)-one + H2O <=> 5-Amino-6-(5'-phosphoribosylamino)uracil + Ammonia (R03459, EC 3.5.4.26). Catalysed by diaminohydroxyphosphoribosylaminopyrimidine deaminase / 5-amino-6-(5-phosphoribosylamino)uracil reductase: ribD (F7D01_10705).
(3) 5-Amino-6-(5'-phosphoribosylamino)uracil => 5-Amino-6-(5'-phospho-D-ribitylamino)uracil. 5-Amino-6-(5'-phospho-D-ribitylamino)uracil + NADP+ <=> 5-Amino-6-(5'-phosphoribosylamino)uracil + NADPH + H+ (R03458, EC 1.1.1.193). Catalysed by diaminohydroxyphosphoribosylaminopyrimidine deaminase / 5-amino-6-(5-phosphoribosylamino)uracil reductase: ribD.
(4) 5-Amino-6-(5'-phospho-D-ribitylamino)uracil => 5-Amino-6-(1-D-ribitylamino)uracil. Reaction R07280.
(5) New starting compound: D-Ribulose 5-phosphate => L-3,4-Dihydroxybutan-2-one 4-phosphate. D-Ribulose 5-phosphate <=> L-3,4-Dihydroxybutan-2-one 4-phosphate + Formate (R07281, EC 4.1.99.12). Catalysed by 3,4-dihydroxy 2-butanone 4-phosphate synthase / GTP cyclohydrolase II: ribB.
(6) 5-Amino-6-(1-D-ribitylamino)uracil + L-3,4-Dihydroxybutan-2-one 4-phosphate => 6,7-Dimethyl-8-(D-ribityl)lumazine. 5-Amino-6-(1-D-ribitylamino)uracil + L-3,4-Dihydroxybutan-2-one 4-phosphate <=> 6,7-Dimethyl-8-(D-ribityl)lumazine + 2 H2O + Orthophosphate (R04457, EC 2.5.1.78). Catalysed by 6,7-dimethyl-8-ribityllumazine synthase: F7D01_00085.
(7) 6,7-Dimethyl-8-(D-ribityl)lumazine => Riboflavin. 2 6,7-Dimethyl-8-(D-ribityl)lumazine <=> Riboflavin + 5-Amino-6-(1-D-ribitylamino)uracil (R00066, EC 2.5.1.9). Catalysed by riboflavin synthase: F7D01_10710.
(8) Riboflavin => FMN. ATP + Riboflavin <=> ADP + FMN (R00549, EC 2.7.1.26). Catalysed by riboflavin kinase / FMN adenylyltransferase: F7D01_06920.
(9) FMN => FAD. ATP + FMN <=> Diphosphate + FAD (R00161, EC 2.7.7.2). Catalysed by riboflavin kinase / FMN adenylyltransferase: F7D01_06920.

Further reactions
* FMN => Reduced FMN. Reduced FMN + NAD+ <=> FMN + NADH + H+ (R05705, EC 1.5.1.36). Catalysed by flavin reductase (NADH): F7D01_10850.
* Riboflavin => Reduced riboflavin. Reduced riboflavin + NAD+ <=> Riboflavin + NADH + H+ (R09750, EC 1.5.1.36). Catalysed by flavin reductase (NADH): F7D01_10850.
* FAD => FADH2. FADH2 + NAD+ <=> FAD + NADH + H+ (R09748, EC 1.5.1.36). Catalysed by flavin reductase (NADH): F7D01_10850.
* Dimethylallyl diphosphate => Dimethylallyl phosphate. Dimethylallyl diphosphate + H2O <=> Dimethylallyl phosphate + Orthophosphate (R12896, EC 3.6.1.-). Catalysed by ADP-ribose diphosphatase: F7D01_02260.
